Valine, leucine and isoleucine biosynthesis in Kosmotoga olearia TBF 19.5.1
Subsystem of KBase model GCF_000023325.1, a genome-scale metabolic model of Kosmotoga olearia TBF 19.5.1. It holds 5 reactions and 2 genes.
The model file names no subsystems; reactions are grouped by the subsystem or pathway that their identifiers have in BiGG, VMH, KEGG or MetaCyc, so a group may be only a fragment of its pathway.

1. 3-Isopropylmalate hydro-lyase (rxn02811_c0), EC 4.2.1.33
   3-Isopropylmalate ⇌ H2O + 2-Isopropylmaleate  (cytosol)
   Genes: KOLE_RS06195 or KOLE_RS06200 or (KOLE_RS06200 and KOLE_RS06195)
   KEGG R04001

2. 2-Isopropylmalate hydro-lyase (rxn02789_c0), EC 4.2.1.33
   2-Isopropylmalate ⇌ H2O + 2-Isopropylmaleate  (cytosol)
   Genes: KOLE_RS06195 or KOLE_RS06200 or (KOLE_RS06200 and KOLE_RS06195)
   KEGG R03968

3. acetyl-CoA:3-methyl-2-oxobutanoate C-acetyltransferase (thioester-hydrolysing, carboxymethyl-forming) (rxn00902_c0), EC 2.3.3.13, 4.1.3.12
   H2O + Acetyl-CoA + 3-Methyl-2-oxobutanoate → CoA + H+ + 2-Isopropylmalate  (cytosol)
   KEGG R01213

4. pyruvate:2-oxobutanoate acetaldehydetransferase (decarboxylating) (rxn08043_c0), EC 2.2.1.6
   Pyruvate + H+ + 2-Oxobutyrate → CO2 + 2-Aceto-2-hydroxybutanoate  (cytosol)
   KEGG R08648

5. (R)-2,3-Dihydroxy-3-methylpentanoate hydro-lyase (rxn03437_c0), EC 4.2.1.9
   2,3-Dihydroxy-3-methylvalerate → H2O + 3MOP  (cytosol)
   KEGG R05070

Genes: KOLE_RS06195, KOLE_RS06200